Cardiolipin Biosynthesis CL(i-12:0/i-18:0/i-19:0/a-21:0)[rac] (PW481209)

Organism: Homo sapiens
Category: Metabolic

Summary
Cardiolipin (CL) is an important component of the inner mitochondrial membrane where it constitutes about 20% of the total lipid composition. It is essential for the optimal function of numerous enzymes that are involved in mitochondrial energy metabolism (Wikipedia). Cardiolipin biosynthesis occurs mainly in the mitochondria, but there also exists an alternative synthesis route for CDP-diacylglycerol that takes place in the endoplasmic reticulum. This second route may supplement this pathway. All membrane-localized enzymes are coloured dark green in the image. First, dihydroxyacetone phosphate (or glycerone phosphate) from glycolysis is used by the cytosolic enzyme glycerol-3-phosphate dehydrogenase [NAD(+)] to synthesize sn-glycerol 3-phosphate. Second, the mitochondrial outer membrane enzyme glycerol-3-phosphate acyltransferase esterifies an acyl-group to the sn-1 position of sn-glycerol 3-phosphate to form 1-acyl-sn-glycerol 3-phosphate (lysophosphatidic acid or LPA). Third, the enzyme 1-acyl-sn-glycerol-3-phosphate acyltransferase converts LPA into phosphatidic acid (PA or 1,2-diacyl-sn-glycerol 3-phosphate) by esterifying an acyl-group to the sn-2 position of the glycerol backbone. PA is then transferred to the inner mitochondrial membrane to continue cardiolipin synthesis. Fourth, magnesium-dependent phosphatidate cytidylyltransferase catalyzes the conversion of PA into CDP-diacylglycerol. Fifth, CDP-diacylglycerol--glycerol-3-phosphate 3-phosphatidyltransferase synthesizes phosphatidylglycerophosphate (PGP). Sixth, phosphatidylglycerophosphatase and protein-tyrosine phosphatase dephosphorylates PGP to form phosphatidylglycerol (PG). Last, cardiolipin synthase catalyzes the synthesis of cardiolipin by transferring a phosphatidyl group from a second CDP-diacylglycerol to PG. It requires a divalent metal cation cofactor.

Proteins
Glycerol-3-phosphate dehydrogenase [NAD(+)], cytoplasmic (GPD1, P21695); 1-Acyl-sn-glycerol-3-phosphate acyltransferase epsilon (AGPAT5, Q9NUQ2); Phosphatidate cytidylyltransferase 2 (CDS2, O95674); CDP-diacylglycerol--glycerol-3-phosphate 3-phosphatidyltransferase, mitochondrial (PGS1, Q32NB8); Phosphatidylglycerophosphatase and protein-tyrosine phosphatase 1 (PTPMT1, Q8WUK0); Cardiolipin synthase (CRLS1, Q9UJA2); Glycerol-3-phosphate acyltransferase

Genes in the diagram
GPAM

Metabolites
CDP-DG(i-12:0/i-18:0); CDP-DG(i-19:0/a-21:0); Coenzyme A; Cytidine monophosphate; Cytidine triphosphate; Dihydroxyacetone phosphate; Glycerol 3-phosphate; Hydrogen Ion; Isododecanoyl-CoA; Isooctadecanoyl-CoA; LysoPA(i-12:0/0:0); NAD; NADH; PA(i-12:0/i-18:0); PG(16:0/16:0); PGP(i-12:0/i-18:0); Phosphate; Pyrophosphate; Water

Reactions among these elements
1. Dihydroxyacetone phosphate + NADH => Glycerol 3-phosphate + NAD; catalysed by Glycerol-3-phosphate dehydrogenase [NAD(+)], cytoplasmic (GPD1)
2. Isododecanoyl-CoA + Glycerol 3-phosphate => Coenzyme A + LysoPA(i-12:0/0:0); catalysed by Glycerol-3-phosphate acyltransferase (GPAM)
3. LysoPA(i-12:0/0:0) + Isooctadecanoyl-CoA => PA(i-12:0/i-18:0) + Coenzyme A; catalysed by 1-Acyl-sn-glycerol-3-phosphate acyltransferase epsilon (AGPAT5)
4. Cytidine triphosphate + PA(i-12:0/i-18:0) => Pyrophosphate + CDP-DG(i-12:0/i-18:0); catalysed by Phosphatidate cytidylyltransferase 2 (CDS2)
5. CDP-DG(i-12:0/i-18:0) + Glycerol 3-phosphate => PGP(i-12:0/i-18:0) + Cytidine monophosphate; catalysed by CDP-diacylglycerol--glycerol-3-phosphate 3-phosphatidyltransferase, mitochondrial (PGS1)

References
PMID 16678169, PMID 21173190, PMID 22409430, PMID 18238778, PMID 16460752